One subsystem of EMBL GEMs Ramlibacter tataouinensis TTB310, a genome-scale metabolic model of Ramlibacter tataouinensis TTB310: 16 reactions and 14 genes.
The model file names no subsystems; reactions are grouped by the subsystem or pathway that their identifiers have in BiGG, VMH, KEGG or MetaCyc, so a group may be only a fragment of its pathway.

- Acetyl-CoA + L-Homoserine <=> CoA + O Acetyl L homoserine in the cytosol. Homoserine O trans acetylase (EC 2.3.1.31), encoded by WP_013899835.1 or WP_013900780.1 or (WP_013903149.1 and WP_013903150.1).
- Hydrogen sulfide + O Acetyl L homoserine => Acetate + H+ + L-Homocysteine in the cytosol. O acetylhomoserine  thiol  lyase (EC 2.5.1.49), encoded by WP_013900780.1.
- S-Adenosyl-L-homocysteine + H2O <=> Adenosine + L-Homocysteine in the cytosol. Adenosylhomocysteinase (EC 3.3.1.1), encoded by WP_013900004.1.
- 5-Methyltetrahydrofolate + L-Homocysteine => H+ + L-Methionine + 5,6,7,8-Tetrahydrofolate in the cytosol. Methionine synthase (EC 2.1.1.13), encoded by WP_013899435.1 or WP_013901823.1.
- ATP + H2O + L-Methionine => S-Adenosyl-L-methionine + Phosphate + Diphosphate in the cytosol. Methionine adenosyltransferase (EC 2.5.1.6), encoded by WP_013900098.1.
- S-Adenosyl-L-methionine + Cytosine <=> S-Adenosyl-L-homocysteine + H+ + 5-Methylcytosine in the cytosol. Cytosine 5 methyltransferase (EC 2.1.1.37), no gene assigned.
- S-Adenosyl-L-homocysteine + H2O => Adenine + S-Ribosyl-L-homocysteine in the cytosol. S-adenosylhomocysteine nucleosidase (EC 3.2.2.9), encoded by WP_041674938.1.
- Hydrogen peroxide + L-Methionine => H2O + L-Methionine Sulfoxide in the cytosol. Methionine oxidation (spontaneous), spontaneous (no gene).
- L-Methionine Sulfoxide + Reduced thioredoxin => H2O + L-Methionine + Oxidized thioredoxin in the cytosol. L-methionine-S-oxide reductase (EC 1.8.4.14), encoded by WP_013900424.1.
- Hydrogen peroxide + L-Methionine => H2O + L-methionine-R-sulfoxide in the cytosol. Methionine oxidation 2 (spontaneous), spontaneous (no gene).
- L-methionine-R-sulfoxide + Reduced thioredoxin => H2O + L-Methionine + Oxidized thioredoxin in the cytosol. L-methionine-R-sulfoxide reductase (EC 1.8.4.14), encoded by (WP_013901343.1 and WP_013901672.1) or (WP_013901343.1 and WP_013903020.1).
- 5-Methyltetrahydrofolate + L-Homocysteine => L-Methionine + 5,6,7,8-Tetrahydrofolate in the cytosol. METS (EC 2.1.1.13), encoded by WP_013899435.1.
- L-Homoserine + Succinyl-CoA => CoA + O-Succinyl-L-homoserine in the cytosol. Homoserine O-succinyltransferase (EC 2.3.1.46), no gene assigned.
- L-Cysteine + O-Succinyl-L-homoserine => L-Cystathionine + H+ + Succinate in the cytosol. O-succinylhomoserine lyase (L-cysteine) (EC 2.5.1.48), encoded by WP_013900780.1.
- L-Cystathionine + H2O => L-Homocysteine + Ammonium + Pyruvate in the cytosol. Cystathionine b-lyase (EC 4.4.1.8), encoded by WP_013900780.1 or WP_013901231.1.
- Hydrogen sulfide + O-Succinyl-L-homoserine => H+ + L-Homocysteine + Succinate in the cytosol. O-succinylhomoserine lyase (H2S) (EC 2.5.1.48), encoded by WP_013900780.1.

Genes: WP_013900004.1, WP_041674938.1, WP_013900780.1, WP_013901231.1, WP_013899835.1, WP_013903149.1, WP_013903150.1, WP_013900098.1, WP_013899435.1, WP_013901823.1, WP_013900424.1, WP_013901343.1, WP_013901672.1, WP_013903020.1

Subsystem: Methionine Metabolism